Intracellular demand in an organism or community that the file does not name
Subsystem of mutant_bioA (IdunBurgos/SteadierCom-Case-Studies), a genome-scale metabolic model of an organism or community that the file does not name. It holds 6 reactions.
The model file names no subsystems; reactions are grouped by the subsystem or pathway that their identifiers have in BiGG, VMH, KEGG or MetaCyc, so a group may be only a fragment of its pathway.

Boundary reactions, cytosol, leaves the system: S-Adenosyl-4-methylthio-2-oxobutanoate; 5'-deoxyribose; Oxamate; Aminoacetaldehyde; P-Cresol; (2R,4S)-2-methyl-2,3,3,4-tetrahydroxytetrahydrofuran.